Metabolic pathways - Citrobacter sp. FDAARGOS_156 (part 8 of 10)
KEGG pathway cif01100
Organism: Citrobacter sp. FDAARGOS_156 (Prokaryotes > Bacteria > Enterobacteria > Citrobacter)
Derived from the reference map by orthology, which does not show that the pathway is active here.

## Further reactions
- Dimethyl sulfide <=> Dimethyl sulfoxide. Dimethyl sulfide + Menaquinone + H2O <=> Dimethyl sulfoxide + Menaquinol (R09501, EC 1.8.5.3). Catalysed by anaerobic dimethyl sulfoxide reductase subunit B: dmsB (AL515_08995), dmsB (AL515_11870); anaerobic dimethyl sulfoxide reductase subunit C: AL515_09000.
- L-Methionine <=> Methanethiol. L-Methionine + H2O <=> Methanethiol + Ammonia + 2-Oxobutanoate (R00654, EC 4.4.1.11). Catalysed by methionine-gamma-lyase: megL (AL515_00215).
- L-Methionine <=> L-Methionine S-oxide. L-Methionine + Thioredoxin disulfide + H2O <=> L-Methionine S-oxide + Thioredoxin (R02025, EC 1.8.4.14). Catalysed by L-methionine (R)-S-oxide reductase: AL515_13915.
- Cob(I)yrinate a,c diamide <=> Adenosyl cobyrinate a,c diamide. Cob(I)yrinate a,c diamide + ATP <=> Adenosyl cobyrinate a,c diamide + Triphosphate (R05220, EC 2.5.1.17). Catalysed by cob(I)alamin adenosyltransferase: AL515_20260; cob(I)alamin adenosyltransferase: cobO.
- 1-(5'-Phosphoribosyl)-5-amino-4-imidazolecarboxamide <=> 5-Amino-4-imidazolecarboxyamide. 1-(5'-Phosphoribosyl)-5-amino-4-imidazolecarboxamide + Diphosphate <=> 5-Amino-4-imidazolecarboxyamide + 5-Phospho-alpha-D-ribose 1-diphosphate (R04378, EC 2.4.2.7). Catalysed by adenine phosphoribosyltransferase: AL515_07080.
- IMP <=> Inosine. ATP + Inosine <=> ADP + IMP (R01131, EC 2.7.1.73). Catalysed by inosine kinase: AL515_07120.
- Hypoxanthine <=> Deoxyinosine. Deoxyinosine + Orthophosphate <=> Hypoxanthine + 2-Deoxy-D-ribose 1-phosphate (R02748, EC 2.4.2.1). Catalysed by purine-nucleoside phosphorylase: AL515_16575, AL515_21005; purine-nucleoside phosphorylase: deoD.
- IMP <=> Hypoxanthine. IMP + Diphosphate <=> Hypoxanthine + 5-Phospho-alpha-D-ribose 1-diphosphate (R01132, EC 2.4.2.8). Catalysed by hypoxanthine phosphoribosyltransferase: AL515_05420.
- IMP <=> GMP. IMP + Ammonia + NADP+ <=> GMP + NADPH + H+ (R01134, EC 1.7.1.7). Catalysed by GMP reductase: AL515_05315.
- Dimethylallyl diphosphate <=> tRNA containing 6-isopentenyladenosine. Dimethylallyl diphosphate + tRNA adenine <=> Diphosphate + tRNA containing 6-isopentenyladenosine (R01122, EC 2.5.1.75). Catalysed by tRNA dimethylallyltransferase: AL515_03745.
- 3-Methyl-2-oxobutanoic acid <=> L-Valine. L-Valine + Pyruvate <=> 3-Methyl-2-oxobutanoic acid + L-Alanine (R01215, EC 2.6.1.66). Catalysed by valine--pyruvate aminotransferase: AL515_00405; alanine-synthesizing transaminase: AL515_15895.
- 2-Oxobutanoate <=> Propanoyl-CoA. 2-Oxobutanoate + CoA <=> Propanoyl-CoA + Formate (R06987, EC 2.3.1.54). Catalysed by formate C-acetyltransferase: pflB.
- alpha-D-Glucose <=> D-Fructose (R00878, EC 5.3.1.5). Catalysed by xylose isomerase: xylA (AL515_00385).
- D-Fructose <=> D-Fructose 6-phosphate. ATP + D-Fructose <=> ADP + D-Fructose 6-phosphate (R00760, EC 2.7.1.4). Catalysed by fructokinase: AL515_01865, AL515_06635.
- D-Fructose 1-phosphate <=> Glycerone phosphate. D-Fructose 1-phosphate <=> Glycerone phosphate + D-Glyceraldehyde (R02568, EC 4.1.2.13). Catalysed by fructose-bisphosphate aldolase, class II: AL515_00920, AL515_00925, AL515_03150, AL515_19185; fructose-bisphosphate aldolase, class I: AL515_14980.
- D-Fructose 1-phosphate <=> D-Fructose 1,6-bisphosphate. ATP + D-Fructose 1-phosphate <=> ADP + D-Fructose 1,6-bisphosphate (R13203, EC 2.7.1.56). Catalysed by 1-phosphofructokinase: AL515_15315.
- D-Mannose <=> D-Mannose 6-phosphate. Protein N(pi)-phospho-L-histidine + D-Mannose <=> Protein histidine + D-Mannose 6-phosphate (R02630, EC 2.7.1.191). Catalysed by mannose PTS system EIIAB component: AL515_13810; mannose PTS system EIIC component: AL515_13815; mannose PTS system EIID component: AL515_13820.
- D-Fructose <=> D-Fructose 1-phosphate. Protein N(pi)-phospho-L-histidine + D-Fructose <=> Protein histidine + D-Fructose 1-phosphate (R03232, EC 2.7.1.202). Catalysed by fructose PTS system EIIA component: AL515_00940; fructose PTS system EIIB component: AL515_00935; fructose PTS system EIIBC or EIIC component: AL515_00930, AL515_15310.
- alpha-D-Glucose <=> beta-D-Glucose (R01602, EC 5.1.3.3). Catalysed by aldose 1-epimerase: AL515_02020, galM.
- beta-D-Glucose <=> beta-D-Glucose 6-phosphate. ATP + beta-D-Glucose <=> ADP + beta-D-Glucose 6-phosphate (R01600, EC 2.7.1.2). Catalysed by glucokinase: AL515_16220.
- alpha-D-Glucose 6-phosphate <=> alpha-D-Glucose. Protein N(pi)-phospho-L-histidine + D-Glucose <=> Protein histidine + alpha-D-Glucose 6-phosphate (R02738, EC 2.7.1.199). Catalysed by sugar PTS system EIIA component: AL515_16630; glucose PTS system EIICB or EIICBA component: AL515_14630; maltose/glucose PTS system EIICB component: AL515_11680.
- CTP <=> CMP. CTP + H2O <=> CMP + Diphosphate (R00515, EC 3.6.1.65, 3.6.1.9, 3.6.1.-). Catalysed by nucleoside triphosphate diphosphatase: AL515_18495; nucleoside triphosphate pyrophosphatase: AL515_21055; (d)CTP diphosphatase: AL515_10675.
- CMP <=> Cytosine. CMP + H2O <=> Cytosine + D-Ribose 5-phosphate (R00510, EC 3.2.2.10). Catalysed by pyrimidine/purine-5'-nucleotide nucleosidase: AL515_18560.
- CMP <=> Cytidine. CMP + H2O <=> Cytidine + Orthophosphate (R00511, EC 3.1.3.5, 3.1.3.-). Catalysed by 5'-nucleotidase: AL515_07975; 5'/3'-nucleotidase: AL515_18405; pyrimidine 5'-nucleotidase: AL515_04680; 5'-nucleotidase / UDP-sugar diphosphatase: ushA.
- Cytidine <=> Uridine. Cytidine + H2O <=> Uridine + Ammonia (R01878, EC 3.5.4.5). Catalysed by cytidine deaminase: AL515_15185.
- Uridine <=> Uracil. Uridine + H2O <=> Uracil + D-Ribose (R01080, EC 3.2.2.3, 3.2.2.8). Catalysed by pyrimidine-specific ribonucleoside hydrolase: AL515_07875; non-specific riboncleoside hydrolase: AL515_04955.
- Uracil <=> Cytosine. Cytosine + H2O <=> Uracil + Ammonia (R00974, EC 3.5.4.1). Catalysed by cytosine/creatinine deaminase: AL515_20905.
- Uracil <=> Pseudouridine 5'-phosphate. Uracil + D-Ribose 5-phosphate <=> Pseudouridine 5'-phosphate + H2O (R01055, EC 4.2.1.70). Catalysed by pseudouridylate synthase: AL515_15280.
- Cytidine <=> Cytosine. Cytidine + H2O <=> Cytosine + D-Ribose (R02137, EC 3.2.2.8). Catalysed by pyrimidine-specific ribonucleoside hydrolase: AL515_07875; non-specific riboncleoside hydrolase: AL515_04955.
- Cytidine <=> Cytosine. Cytidine + Orthophosphate <=> Cytosine + alpha-D-Ribose 1-phosphate (R02296, EC 2.4.2.2). Catalysed by purine/pyrimidine-nucleoside phosphorylase: AL515_06625.
- CMP <=> Cytidine. ATP + Cytidine <=> ADP + CMP (R00513, EC 2.7.1.48). Catalysed by uridine kinase: AL515_09660.
- CMP <=> Cytidine. UTP + Cytidine <=> UDP + CMP (R00516). Catalysed by uridine kinase: AL515_09660.
- CMP <=> Cytidine. GTP + Cytidine <=> GDP + CMP (R00517, EC 2.7.1.48). Catalysed by uridine kinase: AL515_09660.
- CMP <=> Cytidine. dATP + Cytidine <=> dADP + CMP (R01548). Catalysed by uridine kinase: AL515_09660.
- CMP <=> Cytidine. dGTP + Cytidine <=> dGDP + CMP (R02091). Catalysed by uridine kinase: AL515_09660.
- CMP <=> Cytidine. dCTP + Cytidine <=> dCDP + CMP (R02371). Catalysed by uridine kinase: AL515_09660.
- CMP <=> Cytidine. dUTP + Cytidine <=> dUDP + CMP (R02372). Catalysed by uridine kinase: AL515_09660.
- CDP <=> CMP. ATP + CMP <=> ADP + CDP (R00512, EC 2.7.4.25). Catalysed by CMP/dCMP kinase: AL515_09050.
- dCTP <=> dCMP. dCTP + H2O <=> dCMP + Diphosphate (R01668, EC 3.6.1.65). Catalysed by (d)CTP diphosphatase: AL515_10675.
- dCTP <=> dUTP. dCTP + H2O <=> dUTP + Ammonia (R02325, EC 3.5.4.13). Catalysed by dCTP deaminase: AL515_09665.
- dUDP <=> dUMP. ATP + dUMP <=> ADP + dUDP (R02098, EC 2.7.4.9). Catalysed by dTMP kinase: AL515_14645.
- dUTP <=> UTP. UTP + Formate <=> dUTP + CO2 + H2O (R11635, EC 1.1.98.6). Catalysed by ribonucleoside-triphosphate reductase (formate): AL515_04105.
- CTP <=> dCTP. CTP + Formate <=> dCTP + CO2 + H2O (R11636, EC 1.1.98.6). Catalysed by ribonucleoside-triphosphate reductase (formate): AL515_04105.
- L-Serine <=> D-Serine (R00589, EC 5.1.1.10). Catalysed by amino-acid racemase: AL515_18810; amino-acid racemase: AL515_12575.
- D-Serine <=> Pyruvate. D-Serine <=> Pyruvate + Ammonia (R00221, EC 4.3.1.18). Catalysed by D-serine dehydratase: dsdA (AL515_01185).
- L-Serine <=> Dehydroalanine. L-Serine <=> Dehydroalanine + H2O (R00590, EC 4.3.1.17). Catalysed by L-serine dehydratase: AL515_13795, AL515_18570, AL515_20440.
- L-Serine <=> 5,10-Methylenetetrahydromethanopterin. L-Serine + 5,6,7,8-Tetrahydromethanopterin <=> 5,10-Methylenetetrahydromethanopterin + Glycine + H2O (R09099, EC 2.1.2.1). Catalysed by glycine hydroxymethyltransferase: AL515_17235.
- D-Glycerate <=> 2-Hydroxy-3-oxopropanoate. D-Glycerate + NAD+ <=> 2-Hydroxy-3-oxopropanoate + NADH + H+ (R01745, EC 1.1.1.60). Catalysed by 2-hydroxy-3-oxopropionate reductase: AL515_20510.
- D-Glycerate <=> 2-Hydroxy-3-oxopropanoate. D-Glycerate + NADP+ <=> 2-Hydroxy-3-oxopropanoate + NADPH + H+ (R01747, EC 1.1.1.60). Catalysed by 2-hydroxy-3-oxopropionate reductase: AL515_20510.
- Chitin <=> N-Acetyl-D-glucosamine. Chitin + H2O <=> N-Acetyl-D-glucosamine + Chitin (R01206, EC 3.2.1.14). Catalysed by chitinase: AL515_10590.
- Chitosan <=> D-Glucosaminide. Chitosan + H2O <=> D-Glucosaminide + Chitosan (R02833, EC 3.2.1.132). Catalysed by chitosanase: AL515_22930.
- Chitin <=> Chitobiose. Chitin + H2O <=> Chitobiose + Chitin (R02334, EC 3.2.1.14). Catalysed by chitinase: AL515_10590.
- Chitobiose <=> N-Acetyl-D-glucosamine. Chitobiose + H2O <=> 2 N-Acetyl-D-glucosamine (R00022, EC 3.2.1.52). Catalysed by beta-N-acetylhexosaminidase: AL515_10255.
- Uroporphyrinogen I <=> Coproporphyrinogen I. Uroporphyrinogen I <=> Coproporphyrinogen I + 4 CO2 (R04972, EC 4.1.1.37). Catalysed by uroporphyrinogen decarboxylase: AL515_02635.
- Heme <=> Heme O. Heme + H2O + trans,trans-Farnesyl diphosphate <=> Heme O + Diphosphate (R07411, EC 2.5.1.141). Catalysed by heme o synthase: AL515_06850.
- Hydroxyproline <=> L-1-Pyrroline-3-hydroxy-5-carboxylate. Hydroxyproline + NAD+ <=> L-1-Pyrroline-3-hydroxy-5-carboxylate + NADH + H+ (R03291, EC 1.5.1.2). Catalysed by pyrroline-5-carboxylate reductase: AL515_06605.
- Hydroxyproline <=> L-1-Pyrroline-3-hydroxy-5-carboxylate. Hydroxyproline + NADP+ <=> L-1-Pyrroline-3-hydroxy-5-carboxylate + NADPH + H+ (R03293, EC 1.5.1.2). Catalysed by pyrroline-5-carboxylate reductase: AL515_06605.
- alpha-D-Ribose 1-phosphate <=> D-Ribose 5-phosphate (R01057, EC 5.4.2.2, 5.4.2.7). Catalysed by phosphoglucomutase: AL515_08055; phosphopentomutase: deoB (AL515_04725).
- UMP <=> UTP. UTP + H2O <=> UMP + Diphosphate (R00662, EC 3.6.1.9, 3.6.1.-). Catalysed by nucleoside triphosphate diphosphatase: AL515_18495; nucleoside triphosphate pyrophosphatase: AL515_21055; UTP pyrophosphatase: AL515_20330.
- UMP <=> Uridine. UMP + H2O <=> Uridine + Orthophosphate (R00963, EC 3.1.3.5, 3.1.3.-). Catalysed by 5'-nucleotidase: AL515_07975; 5'/3'-nucleotidase: AL515_18405; pyrimidine 5'-nucleotidase: AL515_04680; 5'-nucleotidase / UDP-sugar diphosphatase: ushA.
- UMP <=> Uracil. UMP + Diphosphate <=> Uracil + 5-Phospho-alpha-D-ribose 1-diphosphate (R00966, EC 2.4.2.9). Catalysed by uracil phosphoribosyltransferase: AL515_16930.
- UMP <=> Uridine. UTP + Uridine <=> UDP + UMP (R00967). Catalysed by uridine kinase: AL515_09660.
- UMP <=> Uridine. GTP + Uridine <=> GDP + UMP (R00968, EC 2.7.1.48). Catalysed by uridine kinase: AL515_09660.
- UMP <=> Uridine. ITP + Uridine <=> IDP + UMP (R00970). Catalysed by uridine kinase: AL515_09660.
- UMP <=> Uridine. dGTP + Uridine <=> dGDP + UMP (R01880). Catalysed by uridine kinase: AL515_09660.
- UMP <=> Uridine. dTTP + Uridine <=> dTDP + UMP (R02097). Catalysed by uridine kinase: AL515_09660.
- UMP <=> Uridine. dCTP + Uridine <=> dCDP + UMP (R02327). Catalysed by uridine kinase: AL515_09660.
- UMP <=> Uridine. dUTP + Uridine <=> dUDP + UMP (R02332). Catalysed by uridine kinase: AL515_09660.
- UMP <=> Uracil. UMP + H2O <=> Uracil + D-Ribose 5-phosphate (R12955, EC 3.2.2.10). Catalysed by pyrimidine/purine-5'-nucleotide nucleosidase: AL515_18560.
- Riboflavin <=> FMN. FMN + H2O <=> Riboflavin + Orthophosphate (R00548, EC 3.1.3.102, 3.1.3.2). Catalysed by acid phosphatase (class B): aphA (AL515_03000); FMN hydrolase / 5-amino-6-(5-phospho-D-ribitylamino)uracil phosphatase: AL515_08825; FMN hydrolase / 5-amino-6-(5-phospho-D-ribitylamino)uracil phosphatase: AL515_01725.
- Thiamin diphosphate <=> Thiamin monophosphate. Thiamin diphosphate + H2O <=> Thiamin monophosphate + Orthophosphate (R00615, EC 3.6.1.-). Catalysed by ribosome biogenesis GTPase / thiamine phosphate phosphatase: AL515_03695.
- Thiamin diphosphate <=> Thiamin triphosphate. Thiamin diphosphate + ADP <=> Thiamin triphosphate + AMP (R11319, EC 2.7.4.3). Catalysed by adenylate kinase: AL515_07105.
- Inositol 1-phosphate <=> myo-Inositol. Inositol 1-phosphate + H2O <=> myo-Inositol + Orthophosphate (R01185, EC 3.1.3.25). Catalysed by myo-inositol-1(or 4)-monophosphatase: AL515_17120.
- Menaquinone <=> Menaquinol. Menaquinone + H+ + NADH <=> Menaquinol + NAD+ (R02964, EC 1.6.5.2). Catalysed by NAD(P)H dehydrogenase (quinone): AL515_09435; NAD(P)H dehydrogenase (quinone): AL515_03925.
- 2-Polyprenyl-6-methoxyphenol <=> 2-Polyprenyl-6-methoxy-1,4-benzoquinone. 2-Polyprenyl-6-methoxyphenol + Oxygen <=> 2-Polyprenyl-6-methoxy-1,4-benzoquinone + H2O (R08773, EC 1.14.13.-). Catalysed by 2-octaprenyl-6-methoxyphenol hydroxylase: AL515_19075.
- 2-Polyprenyl-6-methoxy-1,4-benzoquinone <=> 2-Polyprenyl-3-methyl-6-methoxy-1,4-benzoquinone. 2-Polyprenyl-6-methoxy-1,4-benzoquinone + S-Adenosyl-L-methionine <=> 2-Polyprenyl-3-methyl-6-methoxy-1,4-benzoquinone + S-Adenosyl-L-homocysteine (R08774). Catalysed by demethylmenaquinone methyltransferase / 2-methoxy-6-polyprenyl-1,4-benzoquinol methylase: AL515_01815.
- 2-Polyprenyl-3-methyl-6-methoxy-1,4-benzoquinone <=> 2-Polyprenyl-3-methyl-5-hydroxy-6-methoxy-1,4-benzoquinone. 2-Polyprenyl-3-methyl-6-methoxy-1,4-benzoquinone + Reduced acceptor + Oxygen <=> 2-Polyprenyl-3-methyl-5-hydroxy-6-methoxy-1,4-benzoquinone + Acceptor + H2O (R08775, EC 1.14.13.-). Catalysed by 3-demethoxyubiquinol 3-hydroxylase: AL515_07925.
- Links Ubiquinol and Ubiquinone. 2 Ubiquinol + Oxygen + 4 H+ <=> 2 Ubiquinone + 2 H2O + 4 H+ (R11325, EC 7.1.1.7). Catalysed by cytochrome bd ubiquinol oxidase subunit I: AL515_08270, AL515_12510; cytochrome bd ubiquinol oxidase subunit II: cydB (AL515_08275), cydB (AL515_12515).
- Links Ubiquinol and Ubiquinone. 2 Ubiquinol + Oxygen + 8 H+ <=> 2 Ubiquinone + 2 H2O + 8 H+ (R11335, EC 7.1.1.3). Catalysed by cytochrome o ubiquinol oxidase subunit II: AL515_06870; cytochrome o ubiquinol oxidase subunit I: AL515_06865.
- L-Homocysteine <=> L-Methionine. S-Methyl-L-methionine + L-Homocysteine <=> 2 L-Methionine (R11063, EC 2.1.1.10). Catalysed by homocysteine S-methyltransferase: AL515_06475.
- meso-2,6-Diaminoheptanedioate <=> UDP-N-acetylmuramoyl-L-alanyl-gamma-D-glutamyl-meso-2,6-diaminopimelate. ATP + UDP-N-acetylmuramoyl-L-alanyl-D-glutamate + meso-2,6-Diaminoheptanedioate <=> ADP + Orthophosphate + UDP-N-acetylmuramoyl-L-alanyl-gamma-D-glutamyl-meso-2,6-diaminopimelate (R02788, EC 6.3.2.13). Catalysed by UDP-N-acetylmuramoyl-L-alanyl-D-glutamate--2,6-diaminopimelate ligase: AL515_05225.
- UDP-N-acetylmuramoyl-L-alanyl-gamma-D-glutamyl-meso-2,6-diaminopimelate <=> UDP-N-acetylmuramoyl-L-alanyl-D-glutamyl-6-carboxy-L-lysyl-D-alanyl-D-alanine. ATP + UDP-N-acetylmuramoyl-L-alanyl-gamma-D-glutamyl-meso-2,6-diaminopimelate + D-Alanyl-D-alanine <=> ADP + Orthophosphate + UDP-N-acetylmuramoyl-L-alanyl-D-glutamyl-6-carboxy-L-lysyl-D-alanyl-D-alanine (R04617, EC 6.3.2.10). Catalysed by UDP-N-acetylmuramoyl-tripeptide--D-alanyl-D-alanine ligase: AL515_05230.
- UDP-N-acetylmuramoyl-L-alanyl-D-glutamyl-6-carboxy-L-lysyl-D-alanyl-D-alanine <=> Undecaprenyl-diphospho-N-acetylmuramoyl-L-alanyl-D-glutamyl-meso-2,6-diaminopimeloyl-D-alanyl-D-alanine. UDP-N-acetylmuramoyl-L-alanyl-D-glutamyl-6-carboxy-L-lysyl-D-alanyl-D-alanine + di-trans,poly-cis-Undecaprenyl phosphate <=> UMP + Undecaprenyl-diphospho-N-acetylmuramoyl-L-alanyl-D-glutamyl-meso-2,6-diaminopimeloyl-D-alanyl-D-alanine (R05630, EC 2.7.8.13). Catalysed by phospho-N-acetylmuramoyl-pentapeptide-transferase: AL515_05235.
- Undecaprenyl-diphospho-N-acetylmuramoyl-L-alanyl-D-glutamyl-meso-2,6-diaminopimeloyl-D-alanyl-D-alanine <=> Undecaprenyl-diphospho-N-acetylmuramoyl-(N-acetylglucosamine)-L-alanyl-D-glutamyl-meso-2,6-diaminopimeloyl-D-alanyl-D-alanine. Undecaprenyl-diphospho-N-acetylmuramoyl-L-alanyl-D-glutamyl-meso-2,6-diaminopimeloyl-D-alanyl-D-alanine + UDP-N-acetyl-alpha-D-glucosamine <=> Undecaprenyl-diphospho-N-acetylmuramoyl-(N-acetylglucosamine)-L-alanyl-D-glutamyl-meso-2,6-diaminopimeloyl-D-alanyl-D-alanine + UDP (R05032, EC 2.4.1.227). Catalysed by UDP-N-acetylglucosamine--N-acetylmuramyl-(pentapeptide) pyrophosphoryl-undecaprenol N-acetylglucosamine transferase: murG (AL515_05250).
- UDP-glucose <=> D-Glucose 1-phosphate. UDP-glucose + H2O <=> UMP + D-Glucose 1-phosphate (R00287, EC 3.6.1.9). Catalysed by nucleoside triphosphate diphosphatase: AL515_18495.
- Sucrose <=> D-Glucose + D-Fructose. Sucrose + H2O <=> D-Fructose + D-Glucose (R00801, EC 3.2.1.20). Catalysed by alpha-glucosidase: AL515_06680.
- alpha,alpha-Trehalose <=> D-Glucose. alpha,alpha-Trehalose + H2O <=> 2 D-Glucose (R00010, EC 3.2.1.28). Catalysed by alpha,alpha-trehalase: treF (AL515_00140), treA (AL515_13595).
- UDP-glucose <=> alpha,alpha'-Trehalose 6-phosphate. UDP-glucose + alpha-D-Glucose 6-phosphate <=> UDP + alpha,alpha'-Trehalose 6-phosphate (R02737, EC 2.4.1.15). Catalysed by trehalose 6-phosphate synthase: AL515_14245.
- alpha,alpha'-Trehalose 6-phosphate <=> D-Glucose. H2O + alpha,alpha'-Trehalose 6-phosphate <=> D-Glucose + D-Glucose 6-phosphate (R00837, EC 3.2.1.93). Catalysed by trehalose-6-phosphate hydrolase: treC (AL515_04110).
- alpha,alpha'-Trehalose 6-phosphate <=> alpha,alpha-Trehalose. alpha,alpha'-Trehalose 6-phosphate + H2O <=> alpha,alpha-Trehalose + Orthophosphate (R02778, EC 3.1.3.12). Catalysed by trehalose 6-phosphate phosphatase: AL515_14250.
- Cellobiose <=> D-Glucose. Cellobiose + H2O <=> 2 D-Glucose (R00306, EC 3.2.1.21). Catalysed by beta-glucosidase: AL515_15140.
- Cellodextrin <=> Cellobiose. Cellodextrin + (n-2) H2O <=> (n-2) D-Glucose + Cellobiose (R02887, EC 3.2.1.21). Catalysed by beta-glucosidase: AL515_15140.
- beta-D-Glucoside <=> D-Glucose. beta-D-Glucoside + H2O <=> D-Glucose + ROH (R03527, EC 3.2.1.21). Catalysed by beta-glucosidase: AL515_15140.
- D-Glucarate <=> 5-Dehydro-4-deoxy-D-glucarate. D-Glucarate <=> 5-Dehydro-4-deoxy-D-glucarate + H2O (R02752, EC 4.2.1.40). Catalysed by glucarate dehydratase: gudD (AL515_18520).
- 5-Dehydro-4-deoxy-D-glucarate <=> 2-Hydroxy-3-oxopropanoate. 5-Dehydro-4-deoxy-D-glucarate <=> Pyruvate + 2-Hydroxy-3-oxopropanoate (R02754, EC 4.1.2.20). Catalysed by 2-dehydro-3-deoxyglucarate aldolase: AL515_20515.
- D-Glucarate <=> 2-Dehydro-3-deoxy-D-glucarate. D-Glucarate <=> 2-Dehydro-3-deoxy-D-glucarate + H2O (R08056, EC 4.2.1.40). Catalysed by glucarate dehydratase: gudD.
- L-Gulonate <=> D-Fructuronate. L-Gulonate + NAD+ <=> D-Fructuronate + NADH + H+ (R10848, EC 1.1.1.380). Catalysed by L-gulonate 5-dehydrogenase: AL515_11910.
- 3-Dehydro-L-gulonate <=> (4R,5S)-4,5,6-Trihydroxy-2,3-dioxohexanoate. 3-Dehydro-L-gulonate + NAD+ <=> (4R,5S)-4,5,6-Trihydroxy-2,3-dioxohexanoate + NADH + H+ (R02637, EC 1.1.1.130). Catalysed by 3-dehydro-L-gulonate 2-dehydrogenase: AL515_00420.
- 3-Dehydro-L-gulonate <=> (4R,5S)-4,5,6-Trihydroxy-2,3-dioxohexanoate. 3-Dehydro-L-gulonate + NADP+ <=> (4R,5S)-4,5,6-Trihydroxy-2,3-dioxohexanoate + NADPH + H+ (R02639, EC 1.1.1.130). Catalysed by 3-dehydro-L-gulonate 2-dehydrogenase: AL515_00420.
- 3-Dehydro-L-gulonate <=> 3-Dehydro-L-gulonate 6-phosphate. 3-Dehydro-L-gulonate + ATP <=> 3-Dehydro-L-gulonate 6-phosphate + ADP (R07127, EC 2.7.1.53). Catalysed by L-xylulokinase: AL515_00440.
- L-Xylulose <=> L-Xylulose 5-phosphate. ATP + L-Xylulose <=> ADP + L-Xylulose 5-phosphate (R01901, EC 2.7.1.53). Catalysed by L-xylulokinase: AL515_00440.
- L-Xylulose <=> L-Xylulose 1-phosphate. ATP + L-Xylulose <=> ADP + L-Xylulose 1-phosphate (R01902, EC 2.7.1.5). Catalysed by rhamnulokinase: AL515_02165.
- L-Xylulose 1-phosphate <=> Glycolaldehyde. L-Xylulose 1-phosphate <=> Glycerone phosphate + Glycolaldehyde (R01785, EC 4.1.2.19). Catalysed by rhamnulose-1-phosphate aldolase: AL515_02155.
- L-Arabinose <=> L-Ribulose (R01761, EC 5.3.1.4). Catalysed by L-arabinose isomerase: AL515_05115.
- O-Succinyl-L-homoserine <=> 2-Oxobutanoate. O-Succinyl-L-homoserine + H2O <=> 2-Oxobutanoate + Succinate + Ammonia (R00999, EC 2.5.1.48). Catalysed by cystathionine gamma-synthase: AL515_02350.
- O-Succinyl-L-homoserine <=> L-Homocysteine. O-Succinyl-L-homoserine + Hydrogen sulfide <=> L-Homocysteine + Succinate (R01288, EC 2.5.1.48). Catalysed by cystathionine gamma-synthase: AL515_02350.
- Indolepyruvate <=> Indole-3-acetaldehyde. Indolepyruvate <=> Indole-3-acetaldehyde + CO2 (R01974, EC 4.1.1.74). Catalysed by indolepyruvate decarboxylase: AL515_16230.
- 3-Hydroxyanthranilate <=> Cinnavalininate. 2 3-Hydroxyanthranilate + 4 Oxygen <=> Cinnavalininate + 2 Superoxide + 2 Hydrogen peroxide + 2 H+ (R02670, EC 1.11.1.21). Catalysed by catalase-peroxidase: katG.
- Nicotinate D-ribonucleotide <=> Nicotinate. Nicotinate D-ribonucleotide + Diphosphate + ADP + Orthophosphate <=> Nicotinate + 5-Phospho-alpha-D-ribose 1-diphosphate + ATP + H2O + H+ (R01724, EC 6.3.4.21). Catalysed by nicotinate phosphoribosyltransferase: pncB (AL515_09160).
- Nicotinate <=> Nicotinamide. Nicotinamide + H2O <=> Nicotinate + Ammonia (R01268, EC 3.5.1.19). Catalysed by nicotinamidase/pyrazinamidase: AL515_10635.
- Nicotinate D-ribonucleotide <=> Deamino-NAD+. Deamino-NAD+ + H2O <=> AMP + Nicotinate D-ribonucleotide (R03004, EC 3.6.1.22, 3.6.1.9). Catalysed by NAD+ diphosphatase: AL515_02630; nucleoside triphosphate diphosphatase: AL515_18495.
- Nicotinate D-ribonucleotide <=> Nicotinate D-ribonucleoside. Nicotinate D-ribonucleotide + H2O <=> Nicotinate D-ribonucleoside + Orthophosphate (R03346, EC 3.1.3.5). Catalysed by 5'-nucleotidase: AL515_07975; 5'/3'-nucleotidase: AL515_18405; 5'-nucleotidase / UDP-sugar diphosphatase: ushA.
- Nicotinate D-ribonucleoside <=> Nicotinate. Nicotinate D-ribonucleoside + Orthophosphate <=> Nicotinate + alpha-D-Ribose 1-phosphate + H+ (R02295, EC 2.4.2.1). Catalysed by purine-nucleoside phosphorylase: AL515_16575, AL515_21005; purine-nucleoside phosphorylase: deoD.
- NAD+ <=> NADP+. ATP + NAD+ <=> ADP + NADP+ (R00104, EC 2.7.1.23). Catalysed by NAD+ kinase: AL515_17555.
- NAD+ <=> NADP+. NADPH + NAD+ <=> NADP+ + NADH (R00112, EC 1.6.1.1). Catalysed by NAD(P) transhydrogenase: AL515_02440.
- NAD+ <=> Nicotinamide. NAD+ + Histone N6-acetyl-L-lysine + H2O <=> Nicotinamide + Histone-L-lysine + O-Acetyl-ADP-ribose + H+ (R10633, EC 2.3.1.286). Catalysed by NAD-dependent protein deacetylase/lipoamidase: AL515_10325.
- NAD+ <=> Nicotinamide. NAD+ + Protein N6-acetyl-L-lysine + H2O <=> Nicotinamide + Protein lysine + O-Acetyl-ADP-ribose + H+ (R10634, EC 2.3.1.286). Catalysed by NAD-dependent protein deacetylase/lipoamidase: AL515_10325.
- NAD+ <=> NADP+. NADPH + NAD+ + H+ <=> NADP+ + NADH + H+ (R13176, EC 7.1.1.1). Catalysed by proton-translocating NAD(P)+ transhydrogenase subunit alpha: pntA (AL515_11780); proton-translocating NAD(P)+ transhydrogenase subunit beta: AL515_11785.
- dGDP <=> dGTP. dGTP + Pyruvate <=> dGDP + Phosphoenolpyruvate (R01858, EC 2.7.1.40). Catalysed by pyruvate kinase: AL515_11095, pyk.
- dGDP <=> dGMP. ATP + dGMP <=> ADP + dGDP (R02090, EC 2.7.4.8). Catalysed by guanylate kinase: AL515_00875.
- dCDP <=> dCMP. ATP + dCMP <=> ADP + dCDP (R01665, EC 2.7.4.25). Catalysed by CMP/dCMP kinase: AL515_09050.
- L-Galactonate <=> D-Tagaturonate. L-Galactonate + NAD+ <=> D-Tagaturonate + NADH + H+ (R12146, EC 1.1.1.414). Catalysed by L-galactonate 5-dehydrogenase: AL515_04575.
- L-Alanine <=> D-Alanine (R00401, EC 5.1.1.1). Catalysed by alanine racemase: alr (AL515_02990), alr (AL515_13655).
- Formate <=> CO2. Formate + NAD+ <=> H+ + CO2 + NADH (R00519, EC 1.17.1.9). Catalysed by formate dehydrogenase major subunit: fdnG (AL515_02110); formate dehydrogenase iron-sulfur subunit: fdxH (AL515_02105); formate dehydrogenase subunit gamma: AL515_02100.
- L-Citrulline <=> L-Arginine. L-Arginine + H2O <=> L-Citrulline + Ammonia (R00552, EC 3.5.3.6). Catalysed by arginine deiminase: arcA (AL515_04190).
- L-Arginine <=> D-Arginine (R00567, EC 5.1.1.10). Catalysed by amino-acid racemase: AL515_18810; amino-acid racemase: AL515_12575.
- Indole <=> L-Tryptophan. L-Serine + Indole <=> L-Tryptophan + H2O (R00674, EC 4.2.1.20). Catalysed by tryptophan synthase alpha chain: AL515_13195; tryptophan synthase beta chain: trpB.
- 3-Dehydroshikimate <=> Shikimate. Shikimate + NAD+ <=> 3-Dehydroshikimate + NADH + H+ (R06847, EC 1.1.1.282). Catalysed by quinate/shikimate dehydrogenase: AL515_11000.
- Pyridoxal phosphate <=> Pyridoxamine phosphate. Pyridoxamine phosphate + H2O + Oxygen <=> Pyridoxal phosphate + Ammonia + Hydrogen peroxide (R00277, EC 1.4.3.5). Catalysed by pyridoxamine 5'-phosphate oxidase: pdxH.
- Pyridoxamine phosphate <=> Pyridoxamine. ATP + Pyridoxamine <=> ADP + Pyridoxamine phosphate (R02493, EC 2.7.1.35). Catalysed by pyridoxine kinase: AL515_11600, pdxK.
- D-Gluconic acid <=> 6-Phospho-D-gluconate. ATP + D-Gluconic acid <=> ADP + 6-Phospho-D-gluconate (R01737, EC 2.7.1.12). Catalysed by gluconokinase: idnK (AL515_04275), AL515_21835.
- 2-Dehydro-3-deoxy-D-gluconate <=> (4S)-4,6-Dihydroxy-2,5-dioxohexanoate. 2-Dehydro-3-deoxy-D-gluconate + NAD+ <=> (4S)-4,6-Dihydroxy-2,5-dioxohexanoate + NADH + H+ (R01542, EC 1.1.1.127). Catalysed by 2-dehydro-3-deoxy-D-gluconate 5-dehydrogenase: kduD (AL515_10815), kduD (AL515_18825).
- O-Phospho-L-serine <=> L-Cysteine. O-Phospho-L-serine + Hydrogen sulfide <=> L-Cysteine + Orthophosphate (R07274, EC 2.5.1.47). Catalysed by cysteine synthase: AL515_06945, cysK.
- Thiamine <=> Thiamin monophosphate. ATP + Thiamine <=> ADP + Thiamin monophosphate (R02134, EC 2.7.1.89). Catalysed by thiamine kinase: AL515_10250.
- Thymine <=> Thymidine. Thymidine + Orthophosphate <=> Thymine + 2-Deoxy-D-ribose 1-phosphate (R01570, EC 2.4.2.2, 2.4.2.4). Catalysed by thymidine phosphorylase: deoA (AL515_04720); purine/pyrimidine-nucleoside phosphorylase: AL515_06625.
- Thymidine <=> dTMP. ATP + Thymidine <=> ADP + dTMP (R01567, EC 2.7.1.21). Catalysed by thymidine kinase: AL515_13295.
- dTTP <=> dTMP. dTTP + H2O <=> dTMP + Diphosphate (R11323, EC 3.6.1.9, 3.6.1.-). Catalysed by nucleoside triphosphate diphosphatase: AL515_18495; nucleoside triphosphate pyrophosphatase: AL515_21055.
- dTMP <=> Thymine. dTMP + H2O <=> Thymine + 2-Deoxy-D-ribose 1-phosphate (R12956, EC 3.2.2.10). Catalysed by pyrimidine/purine-5'-nucleotide nucleosidase: AL515_18560.
- Thymidine <=> dTMP. dTMP + H2O <=> Thymidine + Orthophosphate (R01569, EC 3.1.3.5, 3.1.3.89, 3.1.3.-). Catalysed by 5'-nucleotidase: AL515_07975; 5'/3'-nucleotidase: AL515_18405; 5'-deoxynucleotidase: AL515_15900; pyrimidine 5'-nucleotidase: AL515_04680; 5'-nucleotidase / UDP-sugar diphosphatase: ushA.
- 7,8-Diaminononanoate <=> 8-Amino-7-(carboxyamino)nonanoate. 7,8-Diaminononanoate + CO2 <=> 8-Amino-7-(carboxyamino)nonanoate (R12933, EC 6.3.3.3). Catalysed by dethiobiotin synthetase: AL515_08505, AL515_11850.
